Rectum.out.p_ctg.gfa.seq.fa.len.circular.fa.192 (ParkinsonLab/ChickenGIT_modeling): toluene degradation to benzoate
Organism: an organism or community that the file does not name
8 reactions and 2 genes.

1. 4-hydroxybenzaldehyde:NAD+ oxidoreductase (rxn00957_c0), EC 1.2.1.28
   H2O + NAD + p-Hydroxybenzaldehyde <-> 2 H+ + NADH + 4-Hydroxybenzoate  (cytosol)
   Genes: Rectum_out_p_ctg_gfa_seq_fa_len_circular_154177_155604

2. Benzaldehyde:NAD+ oxidoreductase (rxn01032_c0), EC 1.2.1.28
   H2O + NAD + Benzaldehyde <-> 2 H+ + NADH + Benzoate  (cytosol)
   Genes: Rectum_out_p_ctg_gfa_seq_fa_len_circular_154177_155604

3. Phenylethylalcohol:NAD+ oxidoreductase (rxn01902_c0), EC 1.1.1.1
   NAD + 2-phenylethanol <-> H+ + NADH + alpha-Tolualdehyde  (cytosol)
   Genes: Rectum_out_p_ctg_gfa_seq_fa_len_circular_151793_152941

4. 4-Hydroxyphenylethanol:NAD+ oxidoreductase (rxn02996_c0), EC 1.1.1.1
   NAD + Tyrosol <-> H+ + NADH + 4-Hydroxyphenylacetaldehyde  (cytosol)
   Genes: Rectum_out_p_ctg_gfa_seq_fa_len_circular_151793_152941

5. p-Methylbenzaldehyde:NADP+ oxidoreductase (rxn03601_c0), EC 1.2.1.28
   H2O + NADP + p-Tolualdehyde <-> 2 H+ + NADPH + Toluate  (cytosol)
   Genes: Rectum_out_p_ctg_gfa_seq_fa_len_circular_154177_155604

6. rxn03934 (rxn03934_c0), EC 1.2.1.28
   H2O + NADP + o-Tolualdehyde <-> 2 H+ + NADPH + o-Toluate  (cytosol)
   Genes: Rectum_out_p_ctg_gfa_seq_fa_len_circular_154177_155604

7. rxn03935 (rxn03935_c0), EC 1.2.1.28
   H2O + NADP + m-Tolualdehyde <-> 2 H+ + NADPH + m-toluate  (cytosol)
   Genes: Rectum_out_p_ctg_gfa_seq_fa_len_circular_154177_155604

8. 3-hydroxybenzaldehyde:NAD+ oxidoreductase (rxn07482_c0), EC 1.2.1.28
   H2O + NAD + 3-Hydroxybenzaldehyde <-> 2 H+ + NADH + 3-Hydroxybenzoate  (cytosol)
   Genes: Rectum_out_p_ctg_gfa_seq_fa_len_circular_154177_155604